Glycolysis / Gluconeogenesis in Spiroplasma eriocheiris
Subsystem of KBase model GCF_001029265.1, a genome-scale metabolic model of Spiroplasma eriocheiris. It holds 18 reactions and 16 genes.
The model file names no subsystems; reactions are grouped by the subsystem or pathway that their identifiers have in BiGG, VMH, KEGG or MetaCyc, so a group may be only a fragment of its pathway.

reaction | equation | compartment | EC | gene rule | PMID
Salicin 6-phosphate glucohydrolase | H2O + Salicin-6P → beta-D-Glucose 6-phosphate + Saligenin | cytosol | 3.2.1.86 | SERIO_RS00510 | -
beta-D-Glucose 6-phosphate ketol-isomerase | beta-D-Glucose 6-phosphate ⇌ D-fructose-6-phosphate | cytosol | 5.3.1.9 | SERIO_RS01300 | -
alpha-D-Glucose 6-phosphate ketol-isomerase | D-glucose-6-phosphate ⇌ beta-D-Glucose 6-phosphate | cytosol | 5.1.3.15, 5.3.1.9 | SERIO_RS01300 | -
D-Glyceraldehyde-3-phosphate:NAD+ oxidoreductase(phosphorylating) | NAD + Phosphate + Glyceraldehyde3-phosphate ⇌ NADH + H+ + 1,3-Bisphospho-D-glycerate | cytosol | 1.2.1.12, 1.2.1.59 | SERIO_RS05250 | -
ATP:3-phospho-D-glycerate 1-phosphotransferase | ATP + 3-Phosphoglycerate ⇌ ADP + 1,3-Bisphospho-D-glycerate | cytosol | 2.7.2.3 | SERIO_RS05325 | -
(S)-Lactate:NAD+ oxidoreductase | NAD + L-Lactate ⇌ NADH + Pyruvate + H+ | cytosol | 1.1.1.27 | SERIO_RS04080 | -
ATP:pyruvate 2-O-phosphotransferase | ATP + Pyruvate ⇌ ADP + Phosphoenolpyruvate + H+ | cytosol | 2.7.1.40 | SERIO_RS03655 | -
2-phospho-D-glycerate hydro-lyase (phosphoenolpyruvate-forming) | 2-Phospho-D-glycerate ⇌ H2O + Phosphoenolpyruvate | cytosol | 4.2.1.11 | SERIO_RS04830 | -
ITP:oxaloacetate carboxy-lyase (adding ITP; phosphoenolpyruvate-forming) | CO2 + Phosphoenolpyruvate + IDP → Oxaloacetate + ITP | cytosol | 4.1.1.32 | - | -
pyruvate:thiamin diphosphate acetaldehydetransferase (decarboxylating) | Pyruvate + TPP + H+ → CO2 + 2-Hydroxyethyl-ThPP | cytosol | 1.2.4.1, 2.2.1.6, 4.1.1.1 | SERIO_RS06075 or (SERIO_RS01680 and SERIO_RS01675) | -
2-(alpha-Hydroxyethyl)thiamine diphosphate:lipoamide | Lipoamide + 2-Hydroxyethyl-ThPP ⇌ TPP + S-Acetyldihydrolipoamide | cytosol | 1.2.4.1 | SERIO_RS01680 and SERIO_RS01675 | -
acetyl-CoA:enzyme N6-(dihydrolipoyl)lysine S-acetyltransferase | Acetyl-CoA + Dihydrolipoamide ⇌ CoA + S-Acetyldihydrolipoamide | cytosol | 2.3.1.12 | SERIO_RS01685 or SERIO_RS05145 | -
D-glyceraldehyde-3-phosphate aldose-ketose-isomerase | Glyceraldehyde3-phosphate ⇌ Glycerone-phosphate | cytosol | 5.3.1.1 | SERIO_RS05295 | -
Arbutin 6-phosphate glucohydrolase | H2O + Arbutin-6P → Quinol + beta-D-Glucose 6-phosphate | cytosol | 3.2.1.86 | SERIO_RS00510 | -
2-Phospho-D-glycerate 2,3-phosphomutase | 2-Phospho-D-glycerate ⇌ 3-Phosphoglycerate | cytosol | 5.4.2.1, 5.4.2.11, 5.4.2.12 | SERIO_RS04605 | -
Ethanol:NAD+ oxidoreductase | NAD + Ethanol ⇌ NADH + H+ + Acetaldehyde | cytosol | 1.1.1.1, 1.1.1.71 | SERIO_RS02335 | -
D-glyceraldehyde 3-phosphate:NADP+ oxidoreductase | H2O + NADP + Glyceraldehyde3-phosphate → NADPH + 2 H+ + 3-Phosphoglycerate | cytosol | 1.2.1.9 | SERIO_RS02215 | -
alpha-D-Glucose 1-phosphate 1,6-phosphomutase | D-glucose-6-phosphate → Glucose-1-phosphate | cytosol | 5.4.2.2, 5.4.2.5 | - | -